# Cardiolipin Biosynthesis CL(13:0/14:0/15:0/21:0) (SMP0666214)

Organism: Rattus norvegicus
Category: Metabolite Pathway / Metabolic
Propagated by homology from SMP0225525

## Summary
Cardiolipin (CL) is an important component of the inner mitochondrial membrane where it constitutes about 20% of the total lipid composition. It is essential for the optimal function of numerous enzymes that are involved in mitochondrial energy metabolism (Wikipedia). Cardiolipin biosynthesis occurs mainly in the mitochondria, but there also exists an alternative synthesis route for CDP-diacylglycerol that takes place in the endoplasmic reticulum. This second route may supplement this pathway. All membrane-localized enzymes are coloured dark green in the image. First, dihydroxyacetone phosphate (or glycerone phosphate) from glycolysis is used by the cytosolic enzyme glycerol-3-phosphate dehydrogenase [NAD(+)] to synthesize sn-glycerol 3-phosphate. Second, the mitochondrial outer membrane enzyme glycerol-3-phosphate acyltransferase esterifies an acyl-group to the sn-1 position of sn-glycerol 3-phosphate to form 1-acyl-sn-glycerol 3-phosphate (lysophosphatidic acid or LPA). Third, the enzyme 1-acyl-sn-glycerol-3-phosphate acyltransferase converts LPA into phosphatidic acid (PA or 1,2-diacyl-sn-glycerol 3-phosphate) by esterifying an acyl-group to the sn-2 position of the glycerol backbone. PA is then transferred to the inner mitochondrial membrane to continue cardiolipin synthesis. Fourth, magnesium-dependent phosphatidate cytidylyltransferase catalyzes the conversion of PA into CDP-diacylglycerol. Fifth, CDP-diacylglycerol--glycerol-3-phosphate 3-phosphatidyltransferase synthesizes phosphatidylglycerophosphate (PGP). Sixth, phosphatidylglycerophosphatase and protein-tyrosine phosphatase dephosphorylates PGP to form phosphatidylglycerol (PG). Last, cardiolipin synthase catalyzes the synthesis of cardiolipin by transferring a phosphatidyl group from a second CDP-diacylglycerol to PG. It requires a divalent metal cation cofactor.

## References
PMID 15057822, PMID 22673903, PMID 15489334, PMID 15632090